Valine, leucine and isoleucine degradation - Paracoccus sp. AK26
KEGG pathway paak00280
Organism: Paracoccus sp. AK26 (Prokaryotes > Bacteria > Alphaproteobacteria > Paracoccus)
Projected from a reference pathway through KEGG orthologs, so not all of it need apply to this organism.
Class: Metabolism > Amino acid metabolism

Propanoyl-CoA metabolism, propanoyl-CoA => succinyl-CoA (module M00741, complete in this genome)
(1) Propanoyl-CoA => (S)-Methylmalonyl-CoA. ATP + Propanoyl-CoA + HCO3- <=> ADP + Orthophosphate + (S)-Methylmalonyl-CoA (R01859, EC 6.4.1.3). Catalysed by propionyl-CoA carboxylase alpha subunit: FIU66_05950; propionyl-CoA carboxylase beta subunit: FIU66_05970; acetyl-CoA/propionyl-CoA/long-chain acyl-CoA carboxylase, biotin carboxylase, biotin carboxyl carrier protein: FIU66_00330.
(2) (S)-Methylmalonyl-CoA <=> (R)-Methylmalonyl-CoA. (R)-Methylmalonyl-CoA <=> (S)-Methylmalonyl-CoA (R02765, EC 5.1.99.1). Catalysed by methylmalonyl-CoA/ethylmalonyl-CoA epimerase: mce (FIU66_10570).
(3) (R)-Methylmalonyl-CoA <=> Succinyl-CoA (R00833, EC 5.4.99.2). Catalysed by methylmalonyl-CoA mutase: scpA (FIU66_05935).

Leucine degradation, leucine => acetoacetate + acetyl-CoA (module M00036, partly present)
(1) L-Leucine <=> 4-Methyl-2-oxopentanoate. L-Leucine + 2-Oxoglutarate <=> 4-Methyl-2-oxopentanoate + L-Glutamate (R01090, EC 2.6.1.42). Catalysed by branched-chain amino acid aminotransferase: FIU66_11940.
(2) 4-Methyl-2-oxopentanoate + Enzyme N6-(lipoyl)lysine => [Dihydrolipoyllysine-residue (2-methylpropanoyl)transferase] S-(3-methylbutanoyl)dihydrolipoyllysine. 4-Methyl-2-oxopentanoate + Thiamin diphosphate <=> 3-Methyl-1-hydroxybutyl-ThPP + CO2 (R07601, EC 1.2.4.4). Catalysed by 2-oxoisovalerate dehydrogenase E1 component: FIU66_17420. Then: 3-Methyl-1-hydroxybutyl-ThPP + Enzyme N6-(lipoyl)lysine <=> [Dihydrolipoyllysine-residue (2-methylpropanoyl)transferase] S-(3-methylbutanoyl)dihydrolipoyllysine + Thiamin diphosphate (R07602, EC 1.2.4.4). Catalysed by 2-oxoisovalerate dehydrogenase E1 component: FIU66_17420.
(3) [Dihydrolipoyllysine-residue (2-methylpropanoyl)transferase] S-(3-methylbutanoyl)dihydrolipoyllysine => 3-Methylbutanoyl-CoA + Enzyme N6-(dihydrolipoyl)lysine. Reaction R04097. No gene is listed for this step.
(4) Enzyme N6-(dihydrolipoyl)lysine => Enzyme N6-(lipoyl)lysine. Enzyme N6-(dihydrolipoyl)lysine + NAD+ <=> Enzyme N6-(lipoyl)lysine + NADH + H+ (R07618, EC 1.8.1.4). Catalysed by dihydrolipoyl dehydrogenase: lpdA (FIU66_10100), lpdA (FIU66_03780), FIU66_07495.
(5) From the product of step 3: 3-Methylbutanoyl-CoA => 3-Methylcrotonyl-CoA. 3-Methylbutanoyl-CoA + FAD <=> 3-Methylcrotonyl-CoA + FADH2 (R04095, EC 1.3.8.4). Catalysed by isovaleryl-CoA dehydrogenase: FIU66_08200.
(6) 3-Methylcrotonyl-CoA => 3-Methylglutaconyl-CoA. ATP + 3-Methylcrotonyl-CoA + HCO3- <=> ADP + Orthophosphate + 3-Methylglutaconyl-CoA (R04138, EC 6.4.1.4). Catalysed by 3-methylcrotonyl-CoA carboxylase alpha subunit: FIU66_08180; 3-methylcrotonyl-CoA carboxylase beta subunit: FIU66_08185.
(7) 3-Methylglutaconyl-CoA <=> (S)-3-Hydroxy-3-methylglutaryl-CoA. (S)-3-Hydroxy-3-methylglutaryl-CoA <=> 3-Methylglutaconyl-CoA + H2O (R02085, EC 4.2.1.18). Catalysed by methylglutaconyl-CoA hydratase: FIU66_08165.
(8) (S)-3-Hydroxy-3-methylglutaryl-CoA => Acetoacetate. (S)-3-Hydroxy-3-methylglutaryl-CoA <=> Acetyl-CoA + Acetoacetate (R01360, EC 4.1.3.4). Catalysed by hydroxymethylglutaryl-CoA lyase: FIU66_17670, FIU66_05070, FIU66_08170.

Further reactions
3-Methyl-2-oxobutanoic acid + Thiamin diphosphate => 2-Methyl-1-hydroxypropyl-ThPP. 3-Methyl-2-oxobutanoic acid + Thiamin diphosphate <=> 2-Methyl-1-hydroxypropyl-ThPP + CO2 (R07599, EC 1.2.4.4). Catalysed by 2-oxoisovalerate dehydrogenase E1 component: FIU66_17420.
2-Methyl-1-hydroxypropyl-ThPP + Enzyme N6-(lipoyl)lysine <=> [Dihydrolipoyllysine-residue (2-methylpropanoyl)transferase] S-(2-methylpropanoyl)dihydrolipoyllysine + Thiamin diphosphate (R07600, EC 1.2.4.4). Catalysed by 2-oxoisovalerate dehydrogenase E1 component: FIU66_17420.
(S)-3-Methyl-2-oxopentanoic acid + Thiamin diphosphate => 2-Methyl-1-hydroxybutyl-ThPP. (S)-3-Methyl-2-oxopentanoic acid + Thiamin diphosphate <=> 2-Methyl-1-hydroxybutyl-ThPP + CO2 (R07603, EC 1.2.4.4). Catalysed by 2-oxoisovalerate dehydrogenase E1 component: FIU66_17420.
Enzyme N6-(lipoyl)lysine + 2-Methyl-1-hydroxybutyl-ThPP => [Dihydrolipoyllysine-residue (2-methylpropanoyl)transferase] S-(2-methylbutanoyl)dihydrolipoyllysine + Thiamin diphosphate. 2-Methyl-1-hydroxybutyl-ThPP + Enzyme N6-(lipoyl)lysine <=> [Dihydrolipoyllysine-residue (2-methylpropanoyl)transferase] S-(2-methylbutanoyl)dihydrolipoyllysine + Thiamin diphosphate (R07604, EC 1.2.4.4). Catalysed by 2-oxoisovalerate dehydrogenase E1 component: FIU66_17420.
2-Methylbut-2-enoyl-CoA => (2S,3S)-3-Hydroxy-2-methylbutanoyl-CoA. (2S,3S)-3-Hydroxy-2-methylbutanoyl-CoA <=> 2-Methylbut-2-enoyl-CoA + H2O (R04204, EC 4.2.1.17). Catalysed by 3-hydroxyacyl-CoA dehydrogenase / enoyl-CoA hydratase / 3-hydroxybutyryl-CoA epimerase: FIU66_06480.
(2S,3S)-3-Hydroxy-2-methylbutanoyl-CoA <=> 2-Methylacetoacetyl-CoA. (2S,3S)-3-Hydroxy-2-methylbutanoyl-CoA + NAD+ <=> 2-Methylacetoacetyl-CoA + NADH + H+ (R04203, EC 1.1.1.35). Catalysed by 3-hydroxyacyl-CoA dehydrogenase / enoyl-CoA hydratase / 3-hydroxybutyryl-CoA epimerase: FIU66_06480.
Acetyl-CoA <=> Acetoacetyl-CoA. 2 Acetyl-CoA <=> CoA + Acetoacetyl-CoA (R00238, EC 2.3.1.9). Catalysed by acetyl-CoA C-acetyltransferase: FIU66_15685, FIU66_00310, FIU66_00795, FIU66_02500, FIU66_06490.
2-Methylprop-2-enoyl-CoA => (S)-3-Hydroxyisobutyryl-CoA. 2-Methylprop-2-enoyl-CoA + H2O <=> (S)-3-Hydroxyisobutyryl-CoA (R04224, EC 4.2.1.17). Catalysed by 3-hydroxyacyl-CoA dehydrogenase / enoyl-CoA hydratase / 3-hydroxybutyryl-CoA epimerase: FIU66_06480.
(S)-3-Hydroxyisobutyrate <=> (S)-Methylmalonate semialdehyde. (S)-3-Hydroxyisobutyrate + NAD+ <=> (S)-Methylmalonate semialdehyde + NADH + H+ (R05066, EC 1.1.1.31). Catalysed by 3-hydroxyisobutyrate dehydrogenase: mmsB (FIU66_03870), FIU66_07505.
(S)-Methylmalonate semialdehyde => Methylmalonate. (S)-Methylmalonate semialdehyde + NAD+ + H2O <=> Methylmalonate + NADH + H+ (R03869, EC 1.2.1.3). Catalysed by aldehyde dehydrogenase (NAD+): FIU66_01540, FIU66_02895.
Methylmalonate => (R)-Methylmalonyl-CoA. Methylmalonate + CoA + ATP <=> (R)-Methylmalonyl-CoA + AMP + Diphosphate (R03383, EC 6.2.1.-). Catalysed by malonyl-CoA/methylmalonyl-CoA synthetase: FIU66_12210.
3-Methylcrotonyl-CoA <=> 3-Hydroxyisovaleryl-CoA. 3-Hydroxyisovaleryl-CoA <=> 3-Methylcrotonyl-CoA + H2O (R04137, EC 4.2.1.17). Catalysed by 3-hydroxyacyl-CoA dehydrogenase / enoyl-CoA hydratase / 3-hydroxybutyryl-CoA epimerase: FIU66_06480.
Acetoacetate <=> Acetoacetyl-CoA. Succinyl-CoA + Acetoacetate <=> Succinate + Acetoacetyl-CoA (R00410, EC 2.8.3.5). Catalysed by 3-oxoacid CoA-transferase subunit A: FIU66_03075; 3-oxoacid CoA-transferase subunit B: FIU66_03070.
L-Valine <=> 3-Methyl-2-oxobutanoic acid. L-Valine + 2-Oxoglutarate <=> 3-Methyl-2-oxobutanoic acid + L-Glutamate (R01214, EC 2.6.1.42). Catalysed by branched-chain amino acid aminotransferase: FIU66_11940.
2-Methyl-3-oxopropanoate => Propanoyl-CoA. 2-Methyl-3-oxopropanoate + CoA + NAD+ <=> Propanoyl-CoA + CO2 + NADH + H+ (R00922, EC 1.2.1.27). Catalysed by malonate-semialdehyde dehydrogenase (acetylating) / methylmalonate-semialdehyde dehydrogenase: FIU66_03890.
L-Isoleucine <=> (S)-3-Methyl-2-oxopentanoic acid. L-Isoleucine + 2-Oxoglutarate <=> (S)-3-Methyl-2-oxopentanoic acid + L-Glutamate (R02199, EC 2.6.1.42). Catalysed by branched-chain amino acid aminotransferase: FIU66_11940.

Modules complete in this genome
Propanoyl-CoA metabolism, propanoyl-CoA => succinyl-CoA (M00741)
